One subsystem of AGORA2 Enterococcus faecium HF50105, a genome-scale metabolic model of Enterococcus faecium HF50105, version 2.01: 11 reactions and 13 genes.

reaction | equation | compartment | EC | gene rule | PMID
3-deoxy-D-arabino-heptulosonate 7-phosphate synthetase | D-Erythrose 4-phosphate + H2O + Phosphoenolpyruvate → 2-Dehydro-3-deoxy-D-arabino-heptonate 7-phosphate + phosphate | cytosol | 4.1.2.15 | unknown genes and SQY_RS07940 | -
3-dehydroquinate synthase | 2-Dehydro-3-deoxy-D-arabino-heptonate 7-phosphate → 3-Dehydroquinate + phosphate | cytosol | 4.2.3.4 | SQY_RS07945 | -
3-dehydroquinate dehydratase, irreversible | 3-Dehydroquinate → 3-Dehydroshikimate + H2O | cytosol | 4.2.1.10 | SQY_RS07290 | -
shikimate dehydrogenase | 3-Dehydroshikimate + H+ + NADPH ⇌ NADP+ + Shikimate | cytosol | 1.1.1.25 | SQY_RS08995 | -
shikimate kinase | ATP + Shikimate → ADP + H+ + Shikimate 5-phosphate | cytosol | 2.7.1.71 | 1157481.3.944_1.peg | -
3-phosphoshikimate 1-carboxyvinyltransferase | Phosphoenolpyruvate + Shikimate 5-phosphate ⇌ 5-O-(1-Carboxyvinyl)-3-phosphoshikimate + phosphate | cytosol | 2.5.1.19 | 1157481.3.943_6.peg | -
chorismate synthase | 5-O-(1-Carboxyvinyl)-3-phosphoshikimate → chorismate + phosphate | cytosol | 4.2.3.5 | 1157481.3.941_9.peg | -
chorismate mutase | chorismate → Prephenate | cytosol | 5.4.99.5 | 1157481.3.166_10.peg | -
L-arogenate:2-oxoglutarate aminotransferase | L-Arogenate + Oxaloacetate ⇌ L-aspartate + Prephenate | cytosol | 2.6.1.57 | 1157481.3.1819_21.peg or 1157481.3.1965_21.peg or 1157481.3.2166_21.peg or 1157481.3.725_21.peg | -
prephenate dehydratase | H+ + Prephenate → CO2 + H2O + keto-phenylpyruvate | cytosol | 4.2.1.51 | 1157481.3.945_13.peg | -
Phenylalanine Transaminase | 2-Oxoglutarate + L-phenylalanine ⇌ L-glutamate + keto-phenylpyruvate | cytosol | 2.6.1.1, 2.6.1.42, 2.6.1.5, 2.6.1.57, 2.6.1.58, 2.6.1.9 | 1157481.3.1819_21.peg or 1157481.3.1965_21.peg or 1157481.3.2166_21.peg or 1157481.3.725_21.peg | -

Subsystem: Phenylalanine metabolism